AGORA 1.03 Lactobacillus hilgardii ATCC 8290: Starch and sucrose metabolism
Organism: Lactobacillus hilgardii ATCC 8290
16 reactions and 12 genes.

reaction | equation | compartment | EC | gene rule | PMID
BGLA: 1,4-beta-D-Glucan glucohydrolase | cellobiose + H2O -> 2 D-glucose | cytosol | 3.2.1.21, 3.2.1.74 | 525327.3.peg.1076 | -
MADGBG: beta-glucosidase (methyl-alpha-D-glucoside) | H2O + alpha-Methyl-D-glucoside <-> D-glucose + methanol | cytosol | - | 525327.3.peg.1076 | -
MBDGBG: beta-glucosidase | H2O + beta-Methylglucoside <-> D-glucose + methanol | cytosol | - | 525327.3.peg.1076 | -
MLTP4: Maltose phosphorylase | Maltose + phosphate <-> beta D-Glucose 1-phosphate + D-glucose | cytosol | - | 525327.3.peg.506 or 525327.3.peg.624 | -
TREGLUDR2: alpha,alpha-Trehalose:orthophosphate beta-D-glucosyltransferase | phosphate + Trehalose <-> beta D-Glucose 1-phosphate + D-glucose | cytosol | - | 525327.3.peg.506 or 525327.3.peg.624 | -
BGLAr: 1,4-beta-D-Glucan glucohydrolase, reversible | cellobiose + H2O <-> 2 beta D-glucose | cytosol | - | 525327.3.peg.1076 | -
DEXTRINASE: Maltodextrin glucosidase (dextrin) | Dextrin + 5 H2O -> 6 D-glucose | cytosol | - | 525327.3.peg.1894 or 525327.3.peg.561 | -
ISOMALT: Isomaltose 6-alpha-D-glucanohydrolase | H2O + Isomaltose, Brachiose -> 2 D-glucose | cytosol | - | 525327.3.peg.1894 or 525327.3.peg.561 | -
MLTG5: Maltodextrin glucosidase (maltoheptaose) | H2O + maltoheptaose -> D-glucose + Maltohexaose | cytosol | 3.2.1.20 | 525327.3.peg.1894 or 525327.3.peg.561 | -
MLTG4: Maltodextrin glucosidase (maltohexaose) | H2O + Maltohexaose -> D-glucose + maltopentaose | cytosol | 3.2.1.20 | 525327.3.peg.1894 or 525327.3.peg.561 | -
MLTG3: Maltodextrin glucosidase (maltopentaose) | H2O + maltopentaose -> D-glucose + Maltotetraose | cytosol | 3.2.1.20, 3.2.1.74 | 525327.3.peg.1894 or 525327.3.peg.561 | -
MLTG2: Maltodextrin glucosidase (maltotetraose) | H2O + Maltotetraose -> D-glucose + maltotriose | cytosol | - | 525327.3.peg.1894 or 525327.3.peg.561 | -
MLTG1: Maltodextrin Glucosidase (Maltotriose) | H2O + maltotriose -> D-glucose + Maltose | cytosol | 3.2.1.20 | 525327.3.peg.1894 or 525327.3.peg.561 | -
MALT: Alpha-Glucosidase | H2O + Maltose -> 2 D-glucose | cytosol | 3.2.1.20 | (525327.3.peg.1448 and 525327.3.peg.1449) or 525327.3.peg.1894 or 525327.3.peg.561 | -
MALTATr: maltose O-acetyltransferase | Acetyl-CoA + Maltose <-> Acetyl-maltose + CoA | cytosol | 2.3.1.79 | (525327.3.peg.1072 and 525327.3.peg.1073) or 525327.3.peg.154 or 525327.3.peg.1694 | -
TRE6PPGT: trehalose 6-phosphate:phosphate b-D-glucosyltransferase | phosphate + alpha,alpha-Trehalose 6-phosphate <-> D-Glucose 1-phosphate + D-Glucose 6-phosphate | cytosol | - | 525327.3.peg.984 | -

Genes: 525327.3.peg.1076, 525327.3.peg.1894, 525327.3.peg.561, 525327.3.peg.1448, 525327.3.peg.1449, 525327.3.peg.1072, 525327.3.peg.1073, 525327.3.peg.154, 525327.3.peg.1694, 525327.3.peg.506, 525327.3.peg.624, 525327.3.peg.984